GCA_900106755.1 (dienerlab/2026_strain_course): lipid IVA biosynthesis (H. pylori)
Organism: an organism or community that the file does not name
6 reactions and 5 genes.

reaction | equation | compartment | EC | gene rule | PMID
rxn06729_c0: (R)-3-Hydroxytetradecanoly-[acyl-carrier-protein]:UDP-N-acetyl-glucosamine 3-O-(3-hydroxytetradecanoyl)transferase | UDP-N-acetylglucosamine + HMA → UDP-3-O-(beta-hydroxymyristoyl)-N-acetylglucosamine + ACP | cytosol | 2.3.1.129 | - | -
rxn03146_c0: UDP-3-O-[(3R)-3-hydroxymyristoyl]-N-acetylglucosamine amidohydrolase | H2O + UDP-3-O-(beta-hydroxymyristoyl)-N-acetylglucosamine ⇌ Acetate + UDP-3-O-(beta-hydroxymyristoyl)-D-glucosamine | cytosol | 3.5.1.108 | FNNN01000028_1_4 | -
rxn06723_c0: (3R)-3-hydroxymyristoyl-[acyl-carrier protein]:UDP-3-O-[(3R)-3-hydroxymyristoyl]-alpha-D-glucosamine N-acetyltransferase | UDP-3-O-(beta-hydroxymyristoyl)-D-glucosamine + HMA → H+ + UDP-2,3-bis(3-hydroxytetradecanoyl)glucosamine + ACP | cytosol | 2.3.1.191 | FNNN01000028_1_5 | -
rxn03130_c0: UDP-2,3-bis[(3R)-3-hydroxymyristoyl]-alpha-D-glucosamine 2,3-bis[(3R)-3-hydroxymyristoyl]-beta-D-glucosaminyl 1-phosphate phosphohydrolase | H2O + UDP-2,3-bis(3-hydroxytetradecanoyl)glucosamine → 2 H+ + UMP + Lipid X | cytosol | 3.6.1.54 | FNNN01000009_1_40 | -
rxn03159_c0: UDP-2,3-bis(3-hydroxytetradecanoyl)glucosamine:2,3-bis-(3-hydroxytetradecanoyl)-alpha-D-glucosaminyl-1-phosphate 2,3-bis(3-hydroxytetradecanoyl)-glucosaminyltransferase | UDP-2,3-bis(3-hydroxytetradecanoyl)glucosamine + Lipid X ⇌ UDP + Lipid A disaccharide | cytosol | 2.4.1.182 | FNNN01000001_1_182 | -
rxn03181_c0: ATP:2,3,2',3'-tetrakis(3-hydroxytetradecanoyl)-D-glucosaminyl-beta-D-1,6-glucosaminyl-alpha-phosphate 4-O'-phosphotransferase | ATP + Lipid A disaccharide → H+ + ADP + Lipid IV(A) | cytosol | 2.7.1.130 | FNNN01000041_1_11 | -

Genes: FNNN01000009_1_40, FNNN01000028_1_4, FNNN01000001_1_182, FNNN01000041_1_11, FNNN01000028_1_5